One subsystem of PR_SR_Cellulose (itsamit/BovineGut), a genome-scale metabolic model of an organism or community that the file does not name: 4 reactions and 2 genes.
The model file names no subsystems; reactions are grouped by the subsystem or pathway that their identifiers have in BiGG, VMH, KEGG or MetaCyc, so a group may be only a fragment of its pathway.

reaction | equation | compartment | EC | gene rule | PMID
2-Isopentenyl-diphosphate:ATP delta2-isopentenyltransferase | ATP + DMAPP <-> Isopentenyl-ATP + PPi + H+ | c0sr | 2.5.1.-, 2.5.1.112 | fig|6666666.1104745.peg.1993 | -
2-Isopentenyl-diphosphate:ADP delta2-isopentenyltransferase | ADP + DMAPP <-> Isopentenyl-ADP + PPi + H+ | c0sr | 2.5.1.-, 2.5.1.112 | fig|6666666.1104745.peg.1993 | -
2-Isopentenyl-diphosphate:ATP delta2-isopentenyltransferase | ATP + DMAPP <-> Isopentenyl-ATP + PPi + H+ | c0pr | 2.5.1.-, 2.5.1.112 | fig|6666666.670881.peg.2373 | -
2-Isopentenyl-diphosphate:ADP delta2-isopentenyltransferase | ADP + DMAPP <-> Isopentenyl-ADP + PPi + H+ | c0pr | 2.5.1.-, 2.5.1.112 | fig|6666666.670881.peg.2373 | -

Subsystem: Zeatin biosynthesis